A KEGG organism pathway
Organism: Rubripirellula lacrimiformis (Prokaryotes > Bacteria > Planctomycetota > Rubripirellula)
Genes are placed on KEGG's reference pathway by orthology. The organism may not use every step.
Only part of this genome's gene assignments is listed here.

## Reaction sequence 1
(1) beta-D-Glucose 6-phosphate => D-Glucono-1,5-lactone 6-phosphate. beta-D-Glucose 6-phosphate + NADP+ <=> D-Glucono-1,5-lactone 6-phosphate + NADPH + H+ (R02736, EC 1.1.1.363, 1.1.1.49). Catalysed by glucose-6-phosphate 1-dehydrogenase: zwf (K227x_47650). Alternatively: beta-D-Glucose 6-phosphate + NAD+ <=> D-Glucono-1,5-lactone 6-phosphate + NADH + H+ (R10907, EC 1.1.1.363). Catalysed by glucose-6-phosphate 1-dehydrogenase: zwf.
(2) D-Glucono-1,5-lactone 6-phosphate => 6-Phospho-D-gluconate. D-Glucono-1,5-lactone 6-phosphate + H2O <=> 6-Phospho-D-gluconate (R02035, EC 3.1.1.31). Catalysed by 6-phosphogluconolactonase: pgl_3 (K227x_49390); 6-phosphogluconolactonase: pgl_2 (K227x_42580).
(3) 6-Phospho-D-gluconate => D-Ribulose 5-phosphate. 6-Phospho-D-gluconate + NADP+ <=> D-Ribulose 5-phosphate + CO2 + NADPH + H+ (R01528, EC 1.1.1.44). Catalysed by 6-phosphogluconate dehydrogenase: gndA (K227x_50340). Alternatively: 6-Phospho-D-gluconate + NAD+ <=> D-Ribulose 5-phosphate + CO2 + NADH + H+ (R10221, EC 1.1.1.343). Catalysed by 6-phosphogluconate dehydrogenase: gndA.
(4) D-Ribulose 5-phosphate <=> D-Xylulose 5-phosphate (R01529, EC 5.1.3.1). Catalysed by ribulose-phosphate 3-epimerase: rpe (K227x_45980).
(5) From the product of step 3: D-Ribulose 5-phosphate <=> D-Ribose 5-phosphate. D-Ribose 5-phosphate <=> D-Ribulose 5-phosphate (R01056, EC 5.3.1.6). Catalysed by ribose 5-phosphate isomerase B: rpiB_1 (K227x_15930), rpiB_2 (K227x_17640).
(6) D-Ribose 5-phosphate + D-Xylulose 5-phosphate <=> Sedoheptulose 7-phosphate + D-Glyceraldehyde 3-phosphate. Sedoheptulose 7-phosphate + D-Glyceraldehyde 3-phosphate <=> D-Ribose 5-phosphate + D-Xylulose 5-phosphate (R01641, EC 2.2.1.1). Catalysed by transketolase: tkt (K227x_17430).
(7) Sedoheptulose 7-phosphate + D-Glyceraldehyde 3-phosphate <=> D-Erythrose 4-phosphate + D-Fructose 6-phosphate (R08575, EC 2.2.1.2). Catalysed by transaldolase: tal (K227x_50790).
(8) D-Erythrose 4-phosphate + D-Xylulose 5-phosphate <=> D-Fructose 6-phosphate + D-Glyceraldehyde 3-phosphate. D-Fructose 6-phosphate + D-Glyceraldehyde 3-phosphate <=> D-Erythrose 4-phosphate + D-Xylulose 5-phosphate (R01067, EC 2.2.1.1). Catalysed by transketolase: tkt.
(9) D-Fructose 6-phosphate <=> alpha-D-Glucose 6-phosphate. alpha-D-Glucose 6-phosphate <=> D-Fructose 6-phosphate (R13199, EC 5.3.1.9). Catalysed by glucose-6-phosphate isomerase: pgi_1 (K227x_11550), pgi_2 (K227x_62670).
(10) alpha-D-Glucose 6-phosphate <=> beta-D-Glucose 6-phosphate (R02739, EC 5.3.1.9). Catalysed by glucose-6-phosphate isomerase: pgi_1, pgi_2.

## Reaction sequence 2 (genes listed for only part of it)
(1) alpha-D-Glucose => alpha-D-Glucose 6-phosphate. ATP + alpha-D-Glucose <=> ADP + alpha-D-Glucose 6-phosphate (R01786, EC 2.7.1.2). Catalysed by glucokinase: glcK_1 (K227x_08410), glcK_2 (K227x_25490), glcK_3 (K227x_39520), glcK_4 (K227x_43970).
(2) alpha-D-Glucose 6-phosphate <=> D-Fructose 6-phosphate. Reaction R13199 (pgi_1, pgi_2), as in step 9 of reaction sequence 1.
(3) D-Fructose 6-phosphate => D-Fructose 1,6-bisphosphate. ATP + D-Fructose 6-phosphate <=> ADP + D-Fructose 1,6-bisphosphate (R00756, EC 2.7.1.11). Catalysed by 6-phosphofructokinase 1: pfkA (K227x_04800); ATP-dependent phosphofructokinase / diphosphate-dependent phosphofructokinase: pfp_2 (K227x_47500).
(4) D-Fructose 1,6-bisphosphate <=> Glycerone phosphate + D-Glyceraldehyde 3-phosphate (R01068, EC 4.1.2.13). Catalysed by fructose-bisphosphate aldolase, class II: fbaA (K227x_13000); fructose-bisphosphate aldolase, class I: fbaB (K227x_04680).
(5) Glycerone phosphate <=> D-Glyceraldehyde 3-phosphate. Reaction R01015.
(6) D-Glyceraldehyde 3-phosphate <=> 3-Phospho-D-glyceroyl phosphate. D-Glyceraldehyde 3-phosphate + Orthophosphate + NAD+ <=> 3-Phospho-D-glyceroyl phosphate + NADH + H+ (R01061, EC 1.2.1.12). Catalysed by glyceraldehyde 3-phosphate dehydrogenase (phosphorylating): gapA (K227x_00760).
(7) 3-Phospho-D-glyceroyl phosphate <=> 3-Phospho-D-glycerate. ATP + 3-Phospho-D-glycerate <=> ADP + 3-Phospho-D-glyceroyl phosphate (R01512, EC 2.7.2.3). Catalysed by phosphoglycerate kinase: pgk (K227x_29560).
(8) 3-Phospho-D-glycerate <=> 2-Phospho-D-glycerate. 2-Phospho-D-glycerate <=> 3-Phospho-D-glycerate (R01518, EC 5.4.2.11, 5.4.2.12). Catalysed by 2,3-bisphosphoglycerate-dependent phosphoglycerate mutase: gpmA_1 (K227x_05240), gpmA_2 (K227x_23960); 2,3-bisphosphoglycerate-independent phosphoglycerate mutase: gpmI (K227x_11540); 2,3-bisphosphoglycerate-dependent phosphoglycerate mutase: K227x_45080.
(9) 2-Phospho-D-glycerate <=> Phosphoenolpyruvate. 2-Phospho-D-glycerate <=> Phosphoenolpyruvate + H2O (R00658, EC 4.2.1.11). Catalysed by enolase 1/2/3: eno (K227x_47540).
(10) Phosphoenolpyruvate => Pyruvate. ATP + Pyruvate <=> ADP + Phosphoenolpyruvate (R00200, EC 2.7.1.40). Catalysed by pyruvate kinase: pyk (K227x_63180).

## Reaction sequence 3
(1) Acetyl-CoA + Oxaloacetate <=> Citrate. Citrate + CoA <=> Acetyl-CoA + H2O + Oxaloacetate (R00351, EC 2.3.3.1). Catalysed by citrate synthase: gltA2 (K227x_46330).
(2) Citrate => Isocitrate. Citrate <=> cis-Aconitate + H2O (R01325, EC 4.2.1.3). Catalysed by aconitate hydratase A / 2-methylisocitrate dehydratase: acn (K227x_18380). Then: Isocitrate <=> cis-Aconitate + H2O (R01900, EC 4.2.1.3). Catalysed by aconitate hydratase A / 2-methylisocitrate dehydratase: acn. Alternatively: Citrate <=> Isocitrate (R01324, EC 4.2.1.3). Catalysed by aconitate hydratase A / 2-methylisocitrate dehydratase: acn.
(3) Isocitrate => 2-Oxoglutarate. Isocitrate + NADP+ <=> Oxalosuccinate + NADPH + H+ (R01899, EC 1.1.1.42). Catalysed by isocitrate dehydrogenase: icd (K227x_25590). Then: Oxalosuccinate <=> 2-Oxoglutarate + CO2 (R00268, EC 1.1.1.42). Catalysed by isocitrate dehydrogenase: icd. Alternatively: Isocitrate + NADP+ <=> 2-Oxoglutarate + CO2 + NADPH + H+ (R00267, EC 1.1.1.42). Catalysed by isocitrate dehydrogenase: icd.
(4) 2-Oxoglutarate + Enzyme N6-(lipoyl)lysine => [Dihydrolipoyllysine-residue succinyltransferase] S-succinyldihydrolipoyllysine. 2-Oxoglutarate + Thiamin diphosphate <=> 3-Carboxy-1-hydroxypropyl-ThPP + CO2 (R00621, EC 1.2.4.2). Catalysed by 2-oxoglutarate dehydrogenase E1 component: sucA (K227x_08050). Then: 3-Carboxy-1-hydroxypropyl-ThPP + Enzyme N6-(lipoyl)lysine <=> [Dihydrolipoyllysine-residue succinyltransferase] S-succinyldihydrolipoyllysine + Thiamin diphosphate (R03316, EC 1.2.4.2). Catalysed by 2-oxoglutarate dehydrogenase E1 component: sucA. Alternatively: 2-Oxoglutarate + Enzyme N6-(lipoyl)lysine <=> [Dihydrolipoyllysine-residue succinyltransferase] S-succinyldihydrolipoyllysine + CO2 (R01700, EC 1.2.4.2). Catalysed by 2-oxoglutarate dehydrogenase E1 component: sucA.
(5) [Dihydrolipoyllysine-residue succinyltransferase] S-succinyldihydrolipoyllysine => Succinyl-CoA + Enzyme N6-(dihydrolipoyl)lysine. Succinyl-CoA + Enzyme N6-(dihydrolipoyl)lysine <=> CoA + [Dihydrolipoyllysine-residue succinyltransferase] S-succinyldihydrolipoyllysine (R02570, EC 2.3.1.61). Catalysed by 2-oxoglutarate dehydrogenase E2 component (dihydrolipoamide succinyltransferase): sucB (K227x_43340).
(6) Enzyme N6-(dihydrolipoyl)lysine => Enzyme N6-(lipoyl)lysine. Enzyme N6-(dihydrolipoyl)lysine + NAD+ <=> Enzyme N6-(lipoyl)lysine + NADH + H+ (R07618, EC 1.8.1.4). Catalysed by dihydrolipoyl dehydrogenase: lpdA (K227x_00590), lpdG (K227x_33130).
Alternative to steps 4-5: 2-Oxoglutarate <=> Succinyl-CoA. 2 Reduced ferredoxin + Succinyl-CoA + CO2 + 2 H+ <=> 2 Oxidized ferredoxin + 2-Oxoglutarate + CoA (R01197, EC 1.2.7.11, 1.2.7.3). Catalysed by 2-oxoglutarate/2-oxoacid ferredoxin oxidoreductase subunit alpha: korA (K227x_37650); 2-oxoglutarate/2-oxoacid ferredoxin oxidoreductase subunit beta: korB (K227x_37640).
(7) Succinyl-CoA <=> Succinate. ATP + Succinate + CoA <=> ADP + Orthophosphate + Succinyl-CoA (R00405, EC 6.2.1.5). Catalysed by succinyl-CoA synthetase alpha subunit: sucD_2 (K227x_15540); succinyl-CoA synthetase beta subunit: sucC (K227x_15550).
(8) Succinate <=> Fumarate. Quinone + Succinate <=> Hydroquinone + Fumarate (R02164, EC 1.3.5.1). Catalysed by succinate dehydrogenase flavoprotein subunit: frdA (K227x_36960); succinate dehydrogenase iron-sulfur subunit: frdB (K227x_36950); succinate dehydrogenase cytochrome b subunit: sdhC (K227x_36970).
(9) Fumarate <=> (S)-Malate. (S)-Malate <=> Fumarate + H2O (R01082, EC 4.2.1.2). Catalysed by fumarate hydratase, class II: fumC (K227x_27950).
(10) (S)-Malate <=> Oxaloacetate. (S)-Malate + NAD+ <=> Oxaloacetate + NADH + H+ (R00342, EC 1.1.1.37). Catalysed by malate dehydrogenase: mdh (K227x_12770).

## Reaction sequence 4
(1) Glycine + Lipoylprotein <=> [Protein]-S8-aminomethyldihydrolipoyllysine + CO2 (R03425, EC 1.4.4.2). Catalysed by glycine cleavage system P protein (glycine dehydrogenase): gcvP (K227x_32280).
(2) [Protein]-S8-aminomethyldihydrolipoyllysine + Tetrahydrofolate <=> Dihydrolipoylprotein + 5,10-Methylenetetrahydrofolate + Ammonia (R04125, EC 2.1.2.10). Catalysed by glycine cleavage system T protein (aminomethyltransferase): gcvT_1 (K227x_10760).
(3) Dihydrolipoylprotein => Lipoylprotein. Dihydrolipoylprotein + NAD+ <=> Lipoylprotein + NADH + H+ (R03815, EC 1.8.1.4). Catalysed by dihydrolipoyl dehydrogenase: lpdA, lpdG.
(4) From the substrate of step 2: Glycine + Tetrahydrofolate => Ammonia + 5,10-Methylenetetrahydrofolate. Glycine + Tetrahydrofolate + NAD+ <=> 5,10-Methylenetetrahydrofolate + Ammonia + CO2 + NADH + H+ (R01221, EC 1.4.1.27). Catalysed by glycine cleavage system P protein (glycine dehydrogenase): gcvP; dihydrolipoyl dehydrogenase: lpdA, lpdG; glycine cleavage system T protein (aminomethyltransferase): gcvT_1; glycine cleavage system H protein: gcvH_1 (K227x_10770), gcvH_2 (K227x_60300).

## Reaction sequence 5
(1) 3-Phospho-D-glycerate => 3-Phosphonooxypyruvate. 3-Phospho-D-glycerate + NAD+ <=> 3-Phosphonooxypyruvate + NADH + H+ (R01513, EC 1.1.1.95). Catalysed by D-3-phosphoglycerate dehydrogenase / 2-oxoglutarate reductase: serA (K227x_09150).
(2) 3-Phosphonooxypyruvate => O-Phospho-L-serine. O-Phospho-L-serine + 2-Oxoglutarate <=> 3-Phosphonooxypyruvate + L-Glutamate (R04173, EC 2.6.1.52). Catalysed by phosphoserine aminotransferase: serC (K227x_09160).
(3) O-Phospho-L-serine => L-Serine. O-Phospho-L-serine + H2O <=> L-Serine + Orthophosphate (R00582, EC 3.1.3.3). Catalysed by phosphoserine phosphatase: serB (K227x_29840).

## Reaction sequence 6
(1) L-Serine => O-Acetyl-L-serine. L-Serine + Acetyl-CoA <=> O-Acetyl-L-serine + CoA (R00586, EC 2.3.1.30). Catalysed by serine O-acetyltransferase: cysE (K227x_37580).
(2) O-Acetyl-L-serine + Hydrogen sulfide => L-Cysteine. O-Acetyl-L-serine + Hydrogen sulfide <=> L-Cysteine + Acetate (R00897, EC 2.5.1.47). Catalysed by cysteine synthase: cysK1 (K227x_37630).

## Reaction sequence 7
(1) Acetyl-CoA <=> Acetyl phosphate. Acetyl-CoA + Orthophosphate <=> CoA + Acetyl phosphate (R00230, EC 2.3.1.8). Catalysed by putative phosphotransacetylase: pduL (K227x_15990).
(2) Acetyl phosphate <=> Acetate. ATP + Acetate <=> ADP + Acetyl phosphate (R00315, EC 2.7.2.1). Catalysed by acetate kinase: ackA_1 (K227x_05180), ackA_2 (K227x_16020).

## Reaction sequence 8 (genes listed for only part of it)
(1) Acetyl-CoA <=> Pyruvate. 2 Reduced ferredoxin + Acetyl-CoA + CO2 + 2 H+ <=> 2 Oxidized ferredoxin + Pyruvate + CoA (R01196, EC 1.2.7.11). Catalysed by 2-oxoglutarate/2-oxoacid ferredoxin oxidoreductase subunit alpha: korA; 2-oxoglutarate/2-oxoacid ferredoxin oxidoreductase subunit beta: korB.
(2) Pyruvate => Phosphoenolpyruvate. ATP + Pyruvate + Orthophosphate <=> AMP + Phosphoenolpyruvate + Diphosphate (R00206, EC 2.7.9.1). Catalysed by pyruvate, orthophosphate dikinase: ppdK (K227x_15240).
(3) Phosphoenolpyruvate => Oxaloacetate. Orthophosphate + Oxaloacetate <=> H2O + Phosphoenolpyruvate + CO2 (R00345, EC 4.1.1.31). Catalysed by phosphoenolpyruvate carboxylase: ppc (K227x_22270).
Alternative to steps 2-3: Pyruvate => Oxaloacetate. ATP + Pyruvate + HCO3- <=> ADP + Orthophosphate + Oxaloacetate (R00344, EC 6.4.1.1). Catalysed by pyruvate carboxylase subunit B: cfiA (K227x_43990).
(4) Oxaloacetate <=> (S)-Malate. Reaction R00342 (mdh), as in step 10 of reaction sequence 3.
(5) (S)-Malate <=> Fumarate. Reaction R01082 (fumC), as in step 9 of reaction sequence 3.
(6) Fumarate <=> Succinate. Reaction R02164 (frdA, frdB, sdhC), as in step 8 of reaction sequence 3.
(7) Succinate <=> Succinyl-CoA. Reaction R00405 (sucD_2, sucC), as in step 7 of reaction sequence 3.
(8) Succinyl-CoA <=> 2-Oxoglutarate. Reaction R01197 (korA, korB), as in the alternative to steps 4-5 of reaction sequence 3.
(9) 2-Oxoglutarate <=> Isocitrate. Reaction R00267 (icd), as in step 3 of reaction sequence 3.
(10) Isocitrate => cis-Aconitate. Reaction R01900 (acn), as in step 2 of reaction sequence 3.
(11) cis-Aconitate => Citrate. Reaction R01325 (acn), as in step 2 of reaction sequence 3.
(12) Citrate => (3S)-Citryl-CoA. Reaction R01322.
(13) (3S)-Citryl-CoA => Oxaloacetate + Acetyl-CoA. Reaction R00354.

## Reaction sequence 9 (genes listed for only part of it)
(1) Glycine => L-Serine. 5,10-Methylenetetrahydrofolate + Glycine + H2O <=> Tetrahydrofolate + L-Serine (R00945, EC 2.1.2.1). Catalysed by glycine hydroxymethyltransferase: glyA (K227x_55710).
(2) L-Serine => Hydroxypyruvate. L-Serine + Glyoxylate <=> Hydroxypyruvate + Glycine (R00588, EC 2.6.1.45). Catalysed by alanine-glyoxylate transaminase / serine-glyoxylate transaminase / serine-pyruvate transaminase: pucG (K227x_42500).
(3) Hydroxypyruvate => D-Glycerate. Reaction R01388.
(4) D-Glycerate => 2-Phospho-D-glycerate. D-Glycerate + ATP <=> 2-Phospho-D-glycerate + ADP (R08572, EC 2.7.1.165). Catalysed by glycerate 2-kinase: ttuD (K227x_25610).
(5) 2-Phospho-D-glycerate <=> Phosphoenolpyruvate. Reaction R00658 (eno), as in step 9 of reaction sequence 2.
(6) Phosphoenolpyruvate => Oxaloacetate. Reaction R00345 (ppc), as in step 3 of reaction sequence 8.
(7) Oxaloacetate <=> (S)-Malate. Reaction R00342 (mdh), as in step 10 of reaction sequence 3.
(8) (S)-Malate => L-Malyl-CoA. Reaction R01256.
(9) L-Malyl-CoA <=> Glyoxylate. Reaction R00473.
(10) Glyoxylate => Glycine. Reaction R00588 (pucG), as in step 2 of reaction sequence 9.

## Reaction sequence 10 (genes listed for only part of it)
(1) D-Ribulose 1,5-bisphosphate => 2-Phosphoglycolate + 3-Phospho-D-glycerate. Reaction R03140.
(2) 2-Phosphoglycolate => Glycolate. Reaction R01334.
(3) Glycolate + Oxygen => Glyoxylate + Hydrogen peroxide. Reaction R00475.
(4) Hydrogen peroxide => Oxygen. 2 Hydrogen peroxide <=> Oxygen + 2 H2O (R00009, EC 1.11.1.6). Catalysed by catalase: katE (K227x_04190).
(5) From the product of step 3: Glyoxylate + L-Glutamate => 2-Oxoglutarate + Glycine. Glycine + 2-Oxoglutarate <=> Glyoxylate + L-Glutamate (R00372, EC 2.6.1.44). Catalysed by alanine-glyoxylate transaminase / serine-glyoxylate transaminase / serine-pyruvate transaminase: pucG.
Alternative to step 5: Glyoxylate => Glycine. L-Alanine + Glyoxylate <=> Pyruvate + Glycine (R00369, EC 2.6.1.44). Catalysed by alanine-glyoxylate transaminase / serine-glyoxylate transaminase / serine-pyruvate transaminase: pucG.
(6) Glycine => L-Serine. Reaction R00945 (glyA), as in step 1 of reaction sequence 9.
(7) L-Serine + Glyoxylate => Hydroxypyruvate + Glycine. Reaction R00588 (pucG), as in step 2 of reaction sequence 9.
(8) Hydroxypyruvate => D-Glycerate. Reaction R01388 or R01392.
(9) D-Glycerate => 3-Phospho-D-glycerate. Reaction R01514.
(10) From the product of step 7: Glycine => Ammonia. Reaction R01221 (gcvP, lpdA, lpdG, gcvT_1, gcvH_1, gcvH_2), as in step 4 of reaction sequence 4.

## Reaction sequence 11 (genes listed for only part of it)
(1) D-Gluconic acid => 2-Dehydro-3-deoxy-D-gluconate. Reaction R01538.
(2) 2-Dehydro-3-deoxy-D-gluconate => 2-Dehydro-3-deoxy-6-phospho-D-gluconate. ATP + 2-Dehydro-3-deoxy-D-gluconate <=> ADP + 2-Dehydro-3-deoxy-6-phospho-D-gluconate (R01541, EC 2.7.1.45). Catalysed by 2-dehydro-3-deoxygluconokinase: kdgK (K227x_63630).
(3) 2-Dehydro-3-deoxy-6-phospho-D-gluconate <=> D-Glyceraldehyde 3-phosphate + Pyruvate (R05605, EC 4.1.2.14). Catalysed by 2-dehydro-3-deoxyphosphogluconate aldolase / (4S)-4-hydroxy-2-oxoglutarate aldolase: eda (K227x_52830).
(4) D-Glyceraldehyde 3-phosphate <=> 3-Phospho-D-glyceroyl phosphate. Reaction R01061 (gapA), as in step 6 of reaction sequence 2.
(5) 3-Phospho-D-glyceroyl phosphate <=> 3-Phospho-D-glycerate. Reaction R01512 (pgk), as in step 7 of reaction sequence 2.

## Further reactions
Acetyl-CoA => Malonyl-CoA. ATP + Acetyl-CoA + HCO3- <=> ADP + Orthophosphate + Malonyl-CoA (R00742, EC 6.4.1.2). Catalysed by acetyl-CoA carboxylase, biotin carboxylase subunit: accC (K227x_28040); acetyl-CoA carboxylase carboxyl transferase subunit alpha: accA (K227x_09070); acetyl-CoA carboxylase carboxyl transferase subunit beta: accD (K227x_51650); acetyl-CoA carboxylase biotin carboxyl carrier protein: accB (K227x_28050).
3-Hydroxypropionyl-CoA => Propenoyl-CoA. 3-Hydroxypropionyl-CoA <=> Propenoyl-CoA + H2O (R03045, EC 4.2.1.17). Catalysed by 3-hydroxyacyl-CoA dehydrogenase / enoyl-CoA hydratase / 3-hydroxybutyryl-CoA epimerase: fadJ (K227x_20200).
Crotonoyl-CoA <=> (S)-3-Hydroxybutanoyl-CoA. (S)-3-Hydroxybutanoyl-CoA <=> Crotonoyl-CoA + H2O (R03026, EC 4.2.1.17). Catalysed by 3-hydroxyacyl-CoA dehydrogenase / enoyl-CoA hydratase / 3-hydroxybutyryl-CoA epimerase: fadJ.
(S)-3-Hydroxybutanoyl-CoA <=> Acetoacetyl-CoA. (S)-3-Hydroxybutanoyl-CoA + NAD+ <=> Acetoacetyl-CoA + NADH + H+ (R01975, EC 1.1.1.35). Catalysed by 3-hydroxyacyl-CoA dehydrogenase / enoyl-CoA hydratase / 3-hydroxybutyryl-CoA epimerase: fadJ.
Acetoacetyl-CoA <=> Acetyl-CoA. 2 Acetyl-CoA <=> CoA + Acetoacetyl-CoA (R00238, EC 2.3.1.16, 2.3.1.9). Catalysed by acetyl-CoA C-acetyltransferase: phbA (K227x_20190).
D-Erythrose 4-phosphate + Glycerone phosphate => Sedoheptulose 1,7-bisphosphate. Sedoheptulose 1,7-bisphosphate <=> Glycerone phosphate + D-Erythrose 4-phosphate (R01829, EC 4.1.2.13). Catalysed by fructose-bisphosphate aldolase, class II: fbaA; fructose-bisphosphate aldolase, class I: fbaB.
(S)-Malate <=> Pyruvate. (S)-Malate + NAD+ <=> Pyruvate + CO2 + NADH + H+ (R00214, EC 1.1.1.38). Catalysed by malate dehydrogenase (oxaloacetate-decarboxylating): K227x_63330.
CO2 <=> Formylmethanofuran. Formylmethanofuran + 2 Oxidized ferredoxin + H2O <=> Methanofuran + 2 Reduced ferredoxin + CO2 + 2 H+ (R03015, EC 1.2.7.12). Catalysed by formylmethanofuran dehydrogenase subunit A: fhcA (K227x_49360); formylmethanofuran dehydrogenase subunit C: fhcC (K227x_49340).
Formylmethanofuran => 5-Formyl-5,6,7,8-tetrahydromethanopterin. Formylmethanofuran + 5,6,7,8-Tetrahydromethanopterin <=> Methanofuran + 5-Formyl-5,6,7,8-tetrahydromethanopterin (R03390, EC 2.3.1.101). Catalysed by formylmethanofuran--tetrahydromethanopterin N-formyltransferase: fhcD_1 (K227x_47420), fhcD_2 (K227x_49350).
5-Formyl-5,6,7,8-tetrahydromethanopterin <=> 5,10-Methenyltetrahydromethanopterin. 5,10-Methenyltetrahydromethanopterin + H2O <=> 5-Formyl-5,6,7,8-tetrahydromethanopterin + H+ (R03464, EC 3.5.4.27). Catalysed by methenyltetrahydromethanopterin cyclohydrolase: mch (K227x_27840).
Acetate => Acetyl-CoA. ATP + Acetate + CoA <=> AMP + Diphosphate + Acetyl-CoA (R00235, EC 6.2.1.1). Catalysed by acetyl-CoA synthetase: acsA (K227x_29450).
10-Formyltetrahydrofolate => 5,10-Methenyltetrahydrofolate. 5,10-Methenyltetrahydrofolate + H2O <=> 10-Formyltetrahydrofolate + H+ (R01655, EC 3.5.4.9). Catalysed by methylenetetrahydrofolate dehydrogenase (NADP+) / methenyltetrahydrofolate cyclohydrolase: folD (K227x_13080).
5,10-Methenyltetrahydrofolate => 5,10-Methylenetetrahydrofolate. 5,10-Methylenetetrahydrofolate + NADP+ <=> 5,10-Methenyltetrahydrofolate + NADPH (R01220, EC 1.5.1.5). Catalysed by methylenetetrahydrofolate dehydrogenase (NADP+) / methenyltetrahydrofolate cyclohydrolase: folD.
5,10-Methylenetetrahydrofolate => 5-Methyltetrahydrofolate. 5-Methyltetrahydrofolate + NAD+ <=> 5,10-Methylenetetrahydrofolate + NADH + H+ (R07168, EC 1.5.1.54). Catalysed by methylenetetrahydrofolate reductase (NADH): metF (K227x_27970).
D-Ribulose 5-phosphate + Formaldehyde <=> D-arabino-Hex-3-ulose 6-phosphate (R05338, EC 4.1.2.43). Catalysed by 3-hexulose-6-phosphate synthase: hxlA (K227x_16680).
Oxaloacetate => Phosphoenolpyruvate. ATP + Oxaloacetate <=> ADP + Phosphoenolpyruvate + CO2 (R00341, EC 4.1.1.49). Catalysed by phosphoenolpyruvate carboxykinase (ATP): pckA (K227x_44120).
D-Ribose 5-phosphate <=> 5-Phospho-alpha-D-ribose 1-diphosphate. ATP + D-Ribose 5-phosphate <=> AMP + 5-Phospho-alpha-D-ribose 1-diphosphate (R01049, EC 2.7.6.1). Catalysed by ribose-phosphate pyrophosphokinase: prs (K227x_45860).
2-Oxoglutarate <=> L-Glutamate. L-Glutamate + NADP+ + H2O <=> 2-Oxoglutarate + Ammonia + NADPH + H+ (R00248, EC 1.4.1.3). Catalysed by glutamate dehydrogenase (NAD(P)+): gdhA_3 (K227x_63420).
(Z)-But-2-ene-1,2,3-tricarboxylate <=> (2S,3R)-3-Hydroxybutane-1,2,3-tricarboxylate. (2S,3R)-3-Hydroxybutane-1,2,3-tricarboxylate <=> (Z)-But-2-ene-1,2,3-tricarboxylate + H2O (R04425, EC 4.2.1.99). Catalysed by aconitate hydratase A / 2-methylisocitrate dehydratase: acn.
Pyruvate => Acetyl-CoA. Pyruvate + CoA + NAD+ <=> Acetyl-CoA + CO2 + NADH + H+ (R00209, EC 1.2.1.104). Catalysed by pyruvate dehydrogenase E1 component: aceE (K227x_17250); dihydrolipoyl dehydrogenase: lpdA, lpdG; pyruvate dehydrogenase E2 component (dihydrolipoyllysine-residue acetyltransferase): pdhC (K227x_17240).
2-Oxoglutarate => Succinyl-CoA. 2-Oxoglutarate + CoA + NAD+ <=> Succinyl-CoA + CO2 + NADH + H+ (R08549, EC 1.2.1.105). Catalysed by 2-oxoglutarate dehydrogenase E1 component: sucA; dihydrolipoyl dehydrogenase: lpdA, lpdG; 2-oxoglutarate dehydrogenase E2 component (dihydrolipoamide succinyltransferase): sucB.
alpha-D-Glucose 6-phosphate <=> beta-D-Fructose 6-phosphate (R02740, EC 5.3.1.9). Catalysed by glucose-6-phosphate isomerase: pgi_1, pgi_2.
L-Serine => Ammonia + Pyruvate. L-Serine <=> Pyruvate + Ammonia (R00220, EC 4.3.1.17, 4.3.1.19). Catalysed by L-serine dehydratase: sdaA (K227x_56730); threonine dehydratase: ilvA (K227x_22260), tdcB (K227x_32020).
Formylmethanofuran => Formate. Formylmethanofuran + H2O <=> Formate + Methanofuran (R08060, EC 1.2.7.12). Catalysed by formylmethanofuran dehydrogenase subunit A: fhcA; formylmethanofuran dehydrogenase subunit C: fhcC.
Formaldehyde => 5,10-Methylenetetrahydromethanopterin. 5,6,7,8-Tetrahydromethanopterin + Formaldehyde <=> 5,10-Methylenetetrahydromethanopterin + H2O (R08058, EC 4.2.1.147). Catalysed by 5,6,7,8-tetrahydromethanopterin hydro-lyase: fae_1 (K227x_30190), fae_2 (K227x_52050).
Links beta-D-Glucose and D-Glucono-1,5-lactone. beta-D-Glucose + NAD+ <=> D-Glucono-1,5-lactone + NADH + H+ (R01520, EC 1.1.1.47). Catalysed by glucose 1-dehydrogenase: gdhI (K227x_15970).
D-Glucono-1,5-lactone => D-Gluconic acid. D-Glucono-1,5-lactone + H2O <=> D-Gluconic acid (R01519, EC 3.1.1.17). Catalysed by gluconolactonase: gnl_1 (K227x_21090), gnl_2 (K227x_33320), K227x_36910, gnl_4 (K227x_41680).
Links beta-D-Glucose and D-Glucono-1,5-lactone. beta-D-Glucose + NADP+ <=> D-Glucono-1,5-lactone + NADPH + H+ (R01521, EC 1.1.1.47). Catalysed by glucose 1-dehydrogenase: gdhI.

## Other genes on the map
yjmD (K227x_21340): glucose 1-dehydrogenase [K22969; EC 1.1.1.47]

The pathway described above: Carbon metabolism - Rubripirellula lacrimiformis
KEGG pathway rlc01200
Class: Pathway map

Carbon metabolism is the most basic aspect of life. This map presents an overall view of central carbon metabolism, where the number of carbons is shown for each compound denoted by a circle, excluding a cofactor (CoA, CoM, THF, or THMPT) that is replaced by an asterisk. The map contains carbon utilization pathways of glycolysis (map00010), pentose phosphate pathway (map00030), and citrate cycle (map00020), and six known carbon fixation pathways (map00710 and map00720) as well as some pathways of methane metabolism (map00680). The six carbon fixation pathways are: (1) reductive pentose phosphate cycle (Calvin cycle) in plants and cyanobacteria that perform oxygenic photosynthesis, (2) reductive citrate cycle in photosynthetic green sulfur bacteria and some chemolithoautotrophs, (3) 3-hydroxypropionate bi-cycle in photosynthetic green nonsulfur bacteria, two variants of 4-hydroxybutyrate pathways in Crenarchaeota called (4) hydroxypropionate-hydroxybutyrate cycle and (5) dicarboxylate-hydroxybutyrate cycle, and (6) reductive acetyl-CoA pathway in methanogenic bacteria.

## Modules complete in this genome
Serine biosynthesis, glycerate-3P => serine (M00020)
Cysteine biosynthesis, serine => cysteine (M00021)
Citrate cycle, first carbon oxidation, oxaloacetate => 2-oxoglutarate (M00010)
Citrate cycle, second carbon oxidation, 2-oxoglutarate => oxaloacetate (M00011)
Glycolysis, core module involving three-carbon compounds (M00002)
Pentose phosphate pathway (Pentose phosphate cycle) (M00004)
PRPP biosynthesis, ribose-5P => PRPP (M00005)
Pentose phosphate pathway, oxidative phase, glucose-6P => ribulose-5P (M00006)
Glycolysis (Embden-Meyerhof pathway), glucose => pyruvate (M00001)
Pentose phosphate pathway, non-oxidative phase, fructose-6P => ribose-5P (M00007)
Citrate cycle (TCA cycle, Krebs cycle) (M00009)
Glycine cleavage system (M00621)
Phosphate acetyltransferase-acetate kinase pathway, acetyl-CoA => acetate (M00579)
CAM (Crassulacean acid metabolism), dark (M00168)
Pyruvate oxidation, pyruvate => acetyl-CoA (M00307)
